One subsystem of blankName (saracardoso/Metabolic_Models), a genome-scale metabolic model of Homo sapiens: 29 reactions and 29 genes.

1. MAR04351, EC 5.3.1.6
   ribose-5-phosphate ⇌ ribulose-5-phosphate  (endoplasmic reticulum)
   Genes: RPIA
   Evidence: PMID 14690456, 14988808, 15234337, 2843500

2. MAR04354, EC 5.4.2.2, 5.4.2.7
   ribose-1-phosphate ⇌ ribose-5-phosphate  (cytosol)
   Genes: PGM1 or PGM2
   Evidence: PMID 14953458, 3023765, 5769188, 8050998

3. MAR04052, EC 2.7.6.1
   ATP + ribose-5-phosphate → AMP + H+ + PRPP  (cytosol)
   Genes: PRPS2 or PRPS1 or PRPS1L1
   Evidence: PMID 11101685, 7572345

4. MAR04350, EC 2.7.1.15
   ADP + H+ + ribose-5-phosphate ⇌ ATP + ribose  (cytosol)
   Genes: BABAM2 or RBKS
   Evidence: PMID 13295274, 17618002

5. MAR04841, EC 1.2.1.5
   H+ + NADH + ribose ⇌ NAD+ + ribitol  (cytosol)
   Genes: ALDH3B1 or ALDH3A1 or ALDH3B2 or ALDH1A3
   Evidence: PMID 15234337

6. MAR04352, EC 5.3.1.6
   ribose-5-phosphate ⇌ ribulose-5-phosphate  (cytosol)
   Genes: RPIA
   Evidence: PMID 14690456, 14988808, 15234337, 2843500

7. Ribulose 5-Phosphate 3-Epimerase, EC 5.1.3.1
   2 ribulose-5-phosphate → 2 D-xylulose-5-phosphate  (cytosol)
   Genes: RPE
   Evidence: PMID 4382012, 13575411 Closed in the default model.

8. MAR04404, EC 2.2.1.1
   D-xylulose-5-phosphate + erythrose-4-phosphate → fructose-6-phosphate + GAP  (cytosol)
   Genes: TKTL1 or TKTL2 or TKT
   Evidence: PMID 234468, 2495942, 2843500, 3089282, 5141430, 7115375, 7154948, 9924800 Closed in the default model.

9. MAR04565, EC 2.2.1.2
   GAP + sedoheptulose-7-phosphate ⇌ erythrose-4-phosphate + fructose-6-phosphate  (cytosol)
   Genes: TALDO1
   Evidence: PMID 8549825

10. MAR04398, EC 4.1.2.4
   2-deoxy-D-ribose-5-phosphate ⇌ acetaldehyde + GAP  (cytosol)
   Genes: DERA
   Evidence: PMID 4989681, 9226884

11. MAR04477, EC 5.1.3.1
   D-xylulose-5-phosphate → ribulose-5-phosphate  (cytosol)
   Genes: RPE or RPEL1
   Evidence: PMID 15234337, 234468, 2843500 Closed in the default model.

12. MAR04501, EC 2.2.1.1
   D-xylulose-5-phosphate + ribose-5-phosphate → GAP + sedoheptulose-7-phosphate  (cytosol)
   Genes: TKTL1 or TKTL2 or TKT
   Evidence: PMID 13385248, 2495942 Closed in the default model.

13. MAR04568, EC 2.7.1.11
   H+ + sedoheptulose-1,7-bisphosphate + UDP ⇌ sedoheptulose-7-phosphate + UTP  (cytosol)
   Genes: PFKP or PFKL or PFKM
   Evidence: PMID 11945275

14. MAR04567, EC 2.7.1.11
   ADP + H+ + sedoheptulose-1,7-bisphosphate → ATP + sedoheptulose-7-phosphate  (cytosol)
   Genes: PFKP or PFKL or PFKM
   Evidence: PMID 4084320, 4272358 Closed in the default model.

15. MAR04710, EC 5.4.2.7
   2-deoxy-D-ribose-1-phosphate ⇌ 2-deoxy-D-ribose-5-phosphate  (cytosol)
   Genes: PGM2 or ST20
   Evidence: PMID 3023765

16. MAR08074, EC 2.7.1.15
   ATP + deoxyribose → 2-deoxy-D-ribose-5-phosphate + ADP + H+  (cytosol)
   Genes: BABAM2 or RBKS Closed in the default model.

17. L-Arabinitol 4-Dehydrogenase, EC 3.1.1.4
   NAD+ + D-Arabitol ⇌ H+ + L-xylulose + NADH  (cytosol)
   Evidence: PMID 16435225

18. Hydrolysis of Glycylphenylalanine
   H2O + Glycyl-Phenylalanine → glycine + phenylalanine  (cytosol) Closed in the default model.

19. MAR04304, EC 1.1.1.49
   glucose-6-phosphate + NADP+ → glucono-1,5-lactone-6-phosphate + H+ + NADPH  (endoplasmic reticulum)
   Genes: G6PD
   Evidence: PMID 15774558, 16756494, 2753047, 4169027

20. MAR04623, EC 3.1.1.31
   glucono-1,5-lactone-6-phosphate + H2O → 6-phospho-D-gluconate + H+  (endoplasmic reticulum)
   Genes: H6PD or PGLS
   Evidence: PMID 3858849, 3932573, 6852020, 971315

21. MAR04473, EC 1.1.1.44
   6-phospho-D-gluconate + NADP+ → CO2 + NADPH + ribulose-5-phosphate  (endoplasmic reticulum)
   Genes: PGD
   Evidence: PMID 12398160, 1504088, 15558954, 16756494, 2753047, 3943305, 6212636, 7194116, 7225115, 7623792

22. MAR08653, EC 3.1.1.31
   glucono-1,5-lactone-6-phosphate + H+ + NADH → glucose-6-phosphate + NAD+  (endoplasmic reticulum)
   Genes: H6PD or PGLS Closed in the default model.

23. MAR04306, EC 1.1.1.49
   glucono-1,5-lactone-6-phosphate + H+ + NADPH → glucose-6-phosphate + NADP+  (cytosol)
   Genes: G6PD
   Evidence: PMID 15774558, 16756494, 2753047, 4169027 Closed in the default model.

24. Glucose 6-Phosphate Dehydrogenase
   3 glucose-6-phosphate + 3 NADP+ → 3 glucono-1,5-lactone-6-phosphate + 3 H+ + 3 NADPH  (cytosol)
   Genes: G6PD
   Evidence: PMID 4382012, 13575411

25. MAR04625, EC 3.1.1.31
   glucono-1,5-lactone-6-phosphate + H2O → 6-phospho-D-gluconate + H+  (cytosol)
   Genes: H6PD or PGLS
   Evidence: PMID 3858849, 3932573, 6852020, 971315 Closed in the default model.

26. MAR04474, EC 1.1.1.44
   6-phospho-D-gluconate + NADP+ → CO2 + NADPH + ribulose-5-phosphate  (cytosol)
   Genes: PGD
   Evidence: PMID 12398160, 1504088, 15558954, 16756494, 2753047, 3943305, 6212636, 7194116, 7225115, 7623792

27. MAR04476, EC 2.3.1.57
   6-phospho-D-gluconate + ADP + H+ ⇌ ATP + D-gluconic acid  (cytosol)
   Genes: SAT1 or SAT2
   Evidence: PMID 10978316

28. Phosphogluconate Dehydrogenase, EC 1.1.1.44
   3 6-phospho-D-gluconate + 3 NADP+ → 3 CO2 + 3 NADPH + 3 ribulose-5-phosphate  (cytosol)
   Genes: PGD
   Evidence: PMID 4382012, 13575411

29. 6-Phosphogluconolactonase, EC 3.1.1.31
   3 glucono-1,5-lactone-6-phosphate + 3 H2O → 3 6-phospho-D-gluconate + 3 H+  (cytosol)
   Genes: PGLS
   Evidence: PMID 4382012, 13575411

Genes: PRPS2, PRPS1, PRPS1L1, G6PD, BABAM2, RBKS, RPIA, PGM1, PGM2, DERA, TKTL1, TKTL2, TKT, PGD, SAT1, SAT2, RPE, RPEL1, TALDO1, PFKP, PFKL, PFKM, H6PD, PGLS, ST20, ALDH3B1, ALDH3A1, ALDH3B2, ALDH1A3

Subsystem: Pentose phosphate pathway